# Ribosome - Pseudomonas syringae CC1557
KEGG pathway psyr03010
Organism: Pseudomonas syringae CC1557 (Prokaryotes > Bacteria > other Gammaproteobacteria > Pseudomonas)
Genes are placed on KEGG's reference pathway by orthology. The organism may not use every step.
Class: Genetic Information Processing > Translation

Genes:
- N018_07210: 30S ribosomal protein S1 [K02945]
- N018_18990: 30S ribosomal protein S2 [K02967]
- N018_03060: 30S ribosomal protein S3 [K02982]
- N018_03145: 30S ribosomal protein S4 [K02986]
- N018_03115: 30S ribosomal protein S5 [K02988]
- N018_23175: 30S ribosomal protein S6 [K02990]
- N018_03010: 30S ribosomal protein S7 [K02992]
- N018_03100: 30S ribosomal protein S8 [K02994]
- N018_04615: 30S ribosomal protein S9 [K02996]
- rpsJ (N018_03025): 30S ribosomal protein S10 [K02946]
- N018_03140: 30S ribosomal protein S11 [K02948]
- N018_03005: 30S ribosomal protein S12 [K02950]
- N018_03135: 30S ribosomal protein S13 [K02952]
- rpsN (N018_03095): 30S ribosomal protein S14 [K02954]
- N018_04330: 30S ribosomal protein S15 [K02956]
- rpsP (N018_19280): 30S ribosomal protein S16 [K02959]
- N018_03075: 30S ribosomal protein S17 [K02961]
- rpsR (N018_23170): 30S ribosomal protein S18 [K02963]
- rpsS (N018_03050): 30S ribosomal protein S19 [K02965]
- N018_12855: 30S ribosomal protein S20 [K02968]
- rpsU (N018_02545): 30S ribosomal protein S21 [K02970]
- N018_02980: 50S ribosomal protein L1 [K02863]
- N018_03045: 50S ribosomal protein L2 [K02886]
- N018_03030: 50S ribosomal protein L3 [K02906]
- rplD (N018_03035): 50S ribosomal protein L4 [K02926]
- N018_03090: 50S ribosomal protein L5 [K02931]
- N018_03105: 50S ribosomal protein L6 [K02933]
- N018_02990: 50S ribosomal protein L7/L12 [K02935]
- rplI (N018_23160): 50S ribosomal protein L9 [K02939]
- N018_02985: 50S ribosomal protein L10 [K02864]
- N018_02975: 50S ribosomal protein L11 [K02867]
- N018_04610: 50S ribosomal protein L13 [K02871]
- N018_03080: 50S ribosomal protein L14 [K02874]
- N018_03125: 50S ribosomal protein L15 [K02876]
- N018_03065: 50S ribosomal protein L16 [K02878]
- rplQ (N018_03155): 50S ribosomal protein L17 [K02879]
- N018_03110: 50S ribosomal protein L18 [K02881]
- N018_19265: 50S ribosomal protein L19 [K02884]
- rplT (N018_10155): 50S ribosomal protein L20 [K02887]
- rplU (N018_22120): 50S ribosomal protein L21 [K02888]
- N018_03055: 50S ribosomal protein L22 [K02890]
- N018_03040: 50S ribosomal protein L23 [K02892]
- rplX (N018_03085): 50S ribosomal protein L24 [K02895]
- N018_20940: 50S ribosomal protein L25 [K02897]
- rpmA (N018_22115): 50S ribosomal protein L27 [K02899]
- rpmB (N018_00495): 50S ribosomal protein L28 [K02902]
- N018_03070: 50S ribosomal protein L29 [K02904]
- rpmD (N018_03120): 50S ribosomal protein L30 [K02907]
- rpmE2 (N018_05915): 50S ribosomal protein L31 [K02909]
- rpmE (N018_01890): 50S ribosomal protein L31 [K02909]
- N018_18060: 50S ribosomal protein L32 [K02911]
- rpmG (N018_00490): 50S ribosomal protein L33 [K02913]
- rpmH (N018_25860): 50S ribosomal protein L34 [K02914]
- N018_10150: 50S ribosomal protein L35 [K02916]
- N018_16190: 16S ribosomal RNA [K01977]
- N018_25310: 16S ribosomal RNA [K01977]
- N018_03805: 16S ribosomal RNA [K01977]
- N018_02905: 16S ribosomal RNA [K01977]
- N018_21430: 16S ribosomal RNA [K01977]
- N018_02920: 23S ribosomal RNA [K01980]
- N018_03820: 23S ribosomal RNA [K01980]
- N018_25295: 23S ribosomal RNA [K01980]
- N018_21415: 23S ribosomal RNA [K01980]
- N018_16175: 23S ribosomal RNA [K01980]
- N018_25285: 5S ribosomal RNA [K01985]
- N018_02925: 5S ribosomal RNA [K01985]
- N018_25290: 5S ribosomal RNA [K01985]
- N018_21410: 5S ribosomal RNA [K01985]
- N018_16170: 5S ribosomal RNA [K01985]
- N018_03825: 5S ribosomal RNA [K01985]
